C_acetobutylicum (DriesClose/Validation-PaRMMoSaHN): L-arginine degradation VI (arginase 2 pathway)
Organism: an organism or community that the file does not name
9 reactions and 3 genes.

1. L-Arginine amidinohydrolase (rxn00394_c0), EC 3.5.3.1
   H2O + L-Arginine → Ornithine + Urea  (cytosol)
   Genes: BCPNCO_05560

2. L-Ornithine:2-oxo-acid aminotransferase (rxn00467_c0), EC 2.6.1.13
   2-Oxoglutarate + Ornithine ⇌ L-Glutamate + L-Glutamate5-semialdehyde  (cytosol)
   Genes: BCPNCO_07445

3. L-glutamate 5-semialdehyde dehydratase (spontaneous) (rxn02374_c0)
   L-Glutamate5-semialdehyde → H2O + H+ + 1-Pyrroline-5-carboxylate  (cytosol)

4. L-Proline:NAD+ 5-oxidoreductase (rxn00929_c0), EC 1.5.1.2
   2 H+ + NADH + 1-Pyrroline-5-carboxylate → NAD + L-Proline  (cytosol)
   Genes: BCPNCO_16625

5. proline oxidase (rxn13741_c0), EC 1.5.1.2
   L-Proline + Ubiquinone-8 → H+ + 1-Pyrroline-5-carboxylate + Ubiquinol-8  (cytosol)
   Genes: BCPNCO_16625

6. L-Proline:NADP+ 5-oxidoreductase (rxn00931_c0), EC 1.5.1.2
   2 H+ + NADPH + 1-Pyrroline-5-carboxylate → NADP + L-Proline  (cytosol)
   Genes: BCPNCO_16625

7. L-ornithine:2-oxoglutarate aminotransferase (rxn00468_c0), EC 2.6.1.13
   2-Oxoglutarate + Ornithine → H2O + H+ + L-Glutamate + 3,4-Dihydro-2H-Pyrrole-2-carboxylate  (cytosol)
   Genes: BCPNCO_07445

8. trans-4-Hydroxy-L-proline:NAD+ 5-oxidoreductase (rxn02356_c0), EC 1.5.1.2
   NAD + trans-4-Hydroxy-L-proline → 2 H+ + NADH + 3-Hydroxy-L-1-pyrroline-5-carboxylate  (cytosol)
   Genes: BCPNCO_16625

9. trans-4-Hydroxy-L-proline:NADP+ 5-oxidoreductase (rxn02358_c0), EC 1.5.1.2
   NADP + trans-4-Hydroxy-L-proline → 2 H+ + NADPH + 3-Hydroxy-L-1-pyrroline-5-carboxylate  (cytosol)
   Genes: BCPNCO_16625